Cardiolipin Biosynthesis CL(10:0/18:0/22:0/22:0) (PW005683)

Organism: Saccharomyces cerevisiae S288C
Source: YMDB

Proteins
Probable 1-acyl-sn-glycerol-3-phosphate acyltransferase (SLC1, YDL052C, P33333); Glycerol-3-phosphate O-acyltransferase 1 (GPT1, YBL011W, P32784); Glycerol-3-phosphate O-acyltransferase 2 (GPT2, YKR067W, P36148); Lysophospholipid acyltransferase (ALE1, YOR175C, Q08548); CDP-diacylglycerol--glycerol-3-phosphate 3-phosphatidyltransferase (PGS1, YCL004W, P25578); Phosphatidate cytidylyltransferase (CDS1, YBR029C, P38221); Cardiolipin synthase (CRD1, YDL142C, Q07560); Lipase 5 (TGL5, YOR081C, Q12043); Lipase 4 (TGL4, YKR089C, P36165); Phosphatidylglycerophosphatase GEP4, mitochondrial (GEP4, YHR100C, P38812); Taz1p (N1NWI7); Cld1p (N1P9W4); Mitochondrial distribution and morphology protein 35 (MDM35, YKL053C-A, O60200); Mitochondrial distribution and morphology protein 10 (MDM10, YAL010C, P18409); Maintenance of mitochondrial morphology protein 1 (MMM1, YLL006W, P41800); Mitochondrial distribution and morphology protein 34 (MDM34, YGL219C, P53083); Phosphatidate cytidylyltransferase, mitochondrial (TAM41, YGR046W, P53230); Protein UPS1, mitochondrial (UPS1, YLR193C, Q05776); Lysophosphatidic acid:oleoyl-CoA acyltransferase 1 (LOA1, YPR139C, Q06508); Mitochondrial distribution and morphology protein 12 (MDM12, YOL009C, Q92328)

Metabolites
Coenzyme A; Glycerol 3-phosphate; Pyrophosphate; LPA(16:0/0:0); Cytidine triphosphate; Palmityl-CoA; Dihydroxyacetone phosphate; Cytidine monophosphate; NADPH; NADP; hexadec-2-enoyl-CoA; palmitoyl-CoA; hydron; water; phosphate; PA(16:0/16:1(9Z)); CL(10:0/18:0/22:0/22:0); 1-MLCL(0:0/10:0/18:0/22:0); 2-MLCL(10:0/18:0/22:0/0:0); CDP-DG(10:0/18:0); CDP-DG(22:0/22:0); PA(10:0/18:0); PGP(16:0/16:0); PG(16:0/16:0); Glycerone phosphate

Reactions of these enzymes among the pathway's metabolites
1. PA(10:0/18:0) + Hydrogen Ion + Cytidine triphosphate => Pyrophosphate + CDP-DG(10:0/18:0); enzyme: Phosphatidate cytidylyltransferase (CDS1), Phosphatidate cytidylyltransferase, mitochondrial (TAM41)
2. CDP-DG(10:0/18:0) + Glycerol 3-phosphate => PGP(16:0/16:0) + Hydrogen Ion + Cytidine monophosphate; enzyme: CDP-diacylglycerol--glycerol-3-phosphate 3-phosphatidyltransferase (PGS1)
3. PGP(16:0/16:0) + water => phosphate + PG(16:0/16:0); enzyme: Phosphatidylglycerophosphatase GEP4, mitochondrial (GEP4)
4. PG(16:0/16:0) + CDP-DG(22:0/22:0) => Cytidine monophosphate + Hydrogen Ion + CL(10:0/18:0/22:0/22:0); enzyme: Cardiolipin synthase (CRD1)
5. CL(10:0/18:0/22:0/22:0) => 1-MLCL(0:0/10:0/18:0/22:0); enzyme: Cld1p (N1P9W4)
6. 2-MLCL(10:0/18:0/22:0/0:0) => CL(10:0/18:0/22:0/22:0); enzyme: Taz1p (N1NWI7)